2702.150 (emmamglass/Gardnerella_Pangenome): Citrate cycle (TCA cycle)
Organism: Gardnerella vaginalis
3 reactions and 4 genes.
The model file names no subsystems; reactions are grouped by the subsystem or pathway that their identifiers have in BiGG, VMH, KEGG or MetaCyc, so a group may be only a fragment of its pathway.
The model names genes by KEGG entries, such as gva:HMPREF0424_0867. These are probably homologs, not this organism's own genes.

1. Complex_II (rxn30643_c), EC 1.3.5.1
   Succinate + Q <=> QH2 + Fumarate  (cytosol)
   Genes: gva:HMPREF0424_0867 or gva:HMPREF0424_0636

2. Fumarate Hydratase (rxn33856_c), EC 4.2.1.2
   L-Malate <=> H2O + Fumarate  (cytosol)
   Genes: ccv:CCV52592_0433

3. Malate Dehydrogenase (Nad) (rxn34245_c), EC 1.1.1.299, 1.1.1.37
   NAD + L-Malate <=> NADH + Oxaloacetate + H+  (cytosol)
   Genes: gva:HMPREF0424_0584